One subsystem of MODELID_2795088 (MelanieFerreira/projeto), a genome-scale metabolic model of Homo sapiens: 23 reactions and 62 genes.

reaction | equation | compartment | EC | gene rule | PMID
phosphoglucomutase | D-Glucose 1-phosphate ⇌ D-Glucose 6-phosphate | cytosol | 5.4.2.2 | PGM1 or PGM2 | -
glucose-6-phosphate isomerase | D-Glucose 6-phosphate ⇌ D-Fructose 6-phosphate | cytosol | 5.3.1.9 | GPI | -
phosphofructokinase | ATP + D-Fructose 6-phosphate → ADP + H+ + D-Fructose 1,6-bisphosphate | cytosol | 2.7.1.11 | (((((((PFKP or PFKL) or (PFKP and PFKL)) or (PFKP and PFKM)) or PFKM) or (PFKP and PFKL)) or PFKL) or (PFKL and PFKM)) or (PFKM and PFKL) | -
fructose-bisphosphate aldolase | D-Fructose 1,6-bisphosphate ⇌ Glyceraldehyde 3-phosphate + Dihydroxyacetone phosphate | cytosol | 4.1.2.13 | (((ALDOA or ALDOA) or ALDOA) or ALDOC) or ALDOB | -
triose-phosphate isomerase | Dihydroxyacetone phosphate ⇌ Glyceraldehyde 3-phosphate | cytosol | 5.3.1.1 | TPI1 or TPI1P2 | -
glyceraldehyde-3-phosphate dehydrogenase | NAD+ + Glyceraldehyde 3-phosphate + Phosphate ⇌ H+ + NADH + 3-Phospho-D-glyceroyl phosphate | cytosol | 1.2.1.12 | GAPDH or GAPDHS | -
phosphoglycerate kinase | ATP + 3-Phospho-D-glycerate ⇌ ADP + 3-Phospho-D-glyceroyl phosphate | cytosol | 2.7.2.3 | (PGK1 or MIA3) or PGK2 | -
Diphosphoglyceromutase | 3-Phospho-D-glyceroyl phosphate ⇌ H+ + 2,3-Disphospho-D-glycerate | cytosol | 5.4.2.4 | (((BPGM or PGAM1) or PGAM2) or PGAM2) or BPGM | -
Diphosphoglycerate phosphatase | 2,3-Disphospho-D-glycerate + H2O → Phosphate + 3-Phospho-D-glycerate | cytosol | 3.1.3.13 | (((BPGM or PGAM1) or PGAM2) or PGAM2) or BPGM | -
phosphoglycerate mutase | D-Glycerate 2-phosphate ⇌ 3-Phospho-D-glycerate | cytosol | 5.4.2.1 | (((BPGM or PGAM1) or PGAM2) or PGAM2) or BPGM | -
fructose-bisphosphatase | D-Fructose 1,6-bisphosphate + H2O → D-Fructose 6-phosphate + Phosphate | cytosol | 3.1.3.11 | FBP1 or FBP2 | -
glucose-6-phosphate phosphatase, edoplasmic reticular | D-Glucose 6-phosphate + H2O → Phosphate + D-Glucose | endoplasmicReticulum | 3.1.3.9 | (G6PC2 or G6PC1) or G6PC3 | -
L-lactate dehydrogenase | NAD+ + L-Lactate ⇌ H+ + NADH + Pyruvate | cytosol | 1.1.1.27 | ((((((LDHAL6A or LDHC) or UEVLD) or LDHB) or (LDHB and LDHA)) or LDHA) or LDHC) or LDHAL6B | -
Phosphoenolpyruvate carboxykinase (GTP) | GTP + Oxaloacetate → GDP + Phosphoenolpyruvate + CO2 | mitochondria | 4.1.1.32 | PCK2 | -
pyruvate dehydrogenase | Pyruvate + CoA + NAD+ → NADH + Acetyl-CoA + CO2 | mitochondria | 1.2.4.1 | (((DLD and PDHX) and (PDHA2 and PDHB)) and DLAT) or (((DLD and PDHX) and (PDHA1 and PDHB)) and DLAT) | -
acetyl-CoA synthetase | Acetate + ATP + CoA → AMP + Acetyl-CoA + Diphosphate | mitochondria | 6.2.1.1 | ACSS1 | -
aldehyde dehydrogenase (acetaldehyde, NADP) | NADP+ + Acetaldehyde + H2O → 2 H+ + NADPH + Acetate | cytosol | 1.2.1.4 | ((((((ALDH3B1 or ALDH1A2) or ALDH3B2) or ALDH1A2) or ALDH9A1) or ALDH1A2) or ALDH3A1) or ALDH3A2 | -
acetyl-CoA synthetase | ATP + CoA + Acetate → AMP + Diphosphate + Acetyl-CoA | cytosol | 6.2.1.1 | (AACS or ACSS2) or ACSS2 | -
aldehyde dehydrogenase (acetaldehyde, NAD) | NAD+ + Acetaldehyde + H2O → 2 H+ + NADH + Acetate | cytosol | 1.2.1.3 | (((((((((ALDH3A1 or ALDH7A1) or ALDH1A2) or ALDH3A2) or ALDH3B2) or ALDH1A2) or ALDH3B1) or ALDH1A1) or ALDH1A2) or ALDH9A1) or ALDH1A3 | -
Phosphoenolpyruvate carboxykinase (GTP) | Oxaloacetate + GTP → CO2 + Phosphoenolpyruvate + GDP | cytosol | 4.1.1.32 | PCK1 | -
pyruvate kinase | ADP + H+ + Phosphoenolpyruvate → ATP + Pyruvate | cytosol | 2.7.1.40 | ((((TMEM54 or PKLR) or PKM) or PKLR) or PKM) or PKM | -
enolase | D-Glycerate 2-phosphate ⇌ Phosphoenolpyruvate + H2O | cytosol | 4.2.1.11 | (((ENO1 or ENO3) or 26237.1) or ENO3) or ENO2 | -
hexokinase (D-glucose:ATP) | ATP + D-Glucose → ADP + H+ + D-Glucose 6-phosphate | cytosol | 2.7.1.1 | (((((((((HK1 or HKDC1) or GCK) or HK1) or HK2) or GCK) or HK1) or GCK) or HK1) or HK3) or HK1 | -

Subsystem: Glycolysis/Gluconeogenesis